Path2Models BMID000000140430: Vitamin B6 metabolism
Organism: Methylomicrobium alcaliphilum (strain DSM 19304 / NCIMB 14124 / VKM B-2133 / 20Z)
8 reactions and 8 genes.
The model assigns no subsystems; reactions are grouped by the KEGG pathway of their KEGG reaction, so a group may be only a fragment of its pathway. Arrows are two-way because the pipeline did not curate directions.

reaction | equation | compartment | EC | gene rule | PMID
MNXR8716_i: pyridoxine 5'-phosphate synthase | H(+) + 2 H2O + pyridoxine 5'-phosphate(2-) + phosphate <=> 3-ammonio-2-oxopropyl phosphate(1-) + 1-deoxy-D-xylulose 5-phosphate(2-) | intracellular | 2.6.99.2 | MEALZ_0569 or MetaCyc_GJFB_577_MONOMER | -
MNXR60406_i: R07406 | 2 H(+) + (2S)-2-amino-3-oxo-4-(phosphonatooxy)butanoate <=> 3-ammonio-2-oxopropyl phosphate(1-) + CO(2) | intracellular | 1.1.1.262 | - | -
MNXR4138_i: Pyridoxine 5-phosphate:oxygen oxidoreductase | dioxygen + pyridoxine 5'-phosphate(2-) <=> pyridoxal 5'-phosphate + hydrogen peroxide | intracellular | 1.4.3.5 | - | -
MNXR239_i: O-Phospho-4-hydroxy-L-threonine phospho-lyase (adding water) | H2O + 4-(phosphonooxy)-L-threonine <=> 4-hydroxy-L-threonine + phosphate | intracellular | 4.2.3.1 | MEALZ_1562 | -
MNXR56517_i: NAD-dependent threonine 4-phosphate dehydrogenase | 2 H(+) + NADH(2-) + (2S)-2-amino-3-oxo-4-(phosphonatooxy)butanoate <=> 4-(phosphonooxy)-L-threonine + NAD(+) | intracellular | 1.1.1.262 | MEALZ_1125 | -
MNXR4160_i: 4-phospho-D-erythronate:NAD+ 2-oxidoreductase | H(+) + NADH(2-) + (R)-3-hydroxy-2-oxo-4-(phosphonatoooxy)butanoate <=> 4-O-phosphonato-D-erythronate(3-) + NAD(+) | intracellular | 1.1.1.290 | MetaCyc_GJFB_1046_MONOMER | -
MNXR1822_i: D-erythrose 4-phosphate:NAD+ oxidoreductase | H2O + D-erythrose 4-phosphate(2-) + NAD(+) <=> 2 H(+) + NADH(2-) + 4-O-phosphonato-D-erythronate(3-) | intracellular | 1.2.1.72 | MetaCyc_GJFB_3097_MONOMER | -
MNXR32039_i: O-Phospho-4-hydroxy-L-threonine:2-oxoglutarate aminotransferase | 2-oxoglutarate + 4-(phosphonooxy)-L-threonine <=> (R)-3-hydroxy-2-oxo-4-(phosphonatoooxy)butanoate + L-glutamate | intracellular | 2.6.1.52 | MEALZ_2499 or MetaCyc_GJFB_2514_MONOMER | -

Genes: MEALZ_1562, MEALZ_1125, MEALZ_2499, MetaCyc_GJFB_2514_MONOMER, MEALZ_0569, MetaCyc_GJFB_577_MONOMER, MetaCyc_GJFB_1046_MONOMER, MetaCyc_GJFB_3097_MONOMER